ecKmarx (ecModels, model): Vitamin B6 metabolism
Organism: an organism that the file does not name
7 reactions and 6 genes.

reaction | equation | compartment | EC | gene rule | PMID
r_0946: Pyridoxine:NADP+ 4-oxidoreductase | NADP(+) + pyridoxine => H+ + NADPH + pyridoxal | cytoplasm | 1.1.1.65 | KLMA_30365 | -
r_0944: ATP:pyridoxal 5'-phosphotransferase | ATP + pyridoxal => ADP + H+ + pyridoxal 5-phosphate | cytoplasm | 2.7.1.35 | BUD16 [KLMA_10714] or BUD17 [KLMA_30504] | -
r_0947: Pyridoxine:oxygen oxidoreductase (deaminating) | oxygen + pyridoxine => hydrogen peroxide + pyridoxal | cytoplasm | 1.1.3.12, 1.4.3.5 | KLMA_70278 or PDX3 [KLMA_50241] | -
r_0948: ATP:pyridoxine 5'-phosphotransferase | ATP + pyridoxine => ADP + H+ + pyridoxine 5-phosphate | cytoplasm | 2.7.1.35 | BUD16 [KLMA_10714] or BUD17 [KLMA_30504] | -
r_0945: Pyridoxine 5-phosphate:oxygen oxidoreductase | oxygen + pyridoxine 5-phosphate => hydrogen peroxide + pyridoxal 5-phosphate | cytoplasm | 1.4.3.5 | PDX3 [KLMA_50241] | -
r_0949: ATP:pyridoxal 5'-phosphotransferase | ATP + pyridoxamine => ADP + H+ + pyridoxamine 5-phosphate | cytoplasm | 2.7.1.35 | BUD16 [KLMA_10714] or BUD17 [KLMA_30504] | -
r_0950: D-glyceraldehyde 3-phosphate[c]+D-ribulose 5-phosphate[c]+L-glutamine[c]=>3 H2O[c]+L-glutamate[c]+phosphate[c]+pyridoxal 5-phosphate[c] | D-glyceraldehyde 3-phosphate + D-ribulose 5-phosphate + L-glutamine => H+ + 3 H2O + L-glutamate + phosphate + pyridoxal 5-phosphate | cytoplasm | - | SNO3 [KLMA_30726] | -